One subsystem of AGORA2 Escherichia coli O91, a genome-scale metabolic model of Escherichia coli O91, version 2.01: 14 reactions and 14 genes.

1. 4-amino-5-hydroxymethyl-2-methylpyrimidine synthetase
   5-amino-1-(5-phospho-D-ribosyl)imidazole + H2O → 4-Amino-5-hydroxymethyl-2-methylpyrimidine + glycolaldehyde + 0.5 O2 + phosphate  (cytosol)
   Genes: I120_RS0122860
   MetaNetX MNXR80464

2. hydroxymethylpyrimidine kinase (ATP), EC 2.7.1.49
   4-Amino-5-hydroxymethyl-2-methylpyrimidine + ATP → 4-Amino-2-methyl-5-phosphomethylpyrimidine + ADP + H+  (cytosol)
   Genes: I120_RS0102305
   MetaNetX MNXR2985

3. phosphomethylpyrimidine kinase, EC 2.7.4.7
   4-Amino-2-methyl-5-phosphomethylpyrimidine + ATP → 2-Methyl-4-amino-5-hydroxymethylpyrimidine diphosphate + ADP  (cytosol)
   Genes: 1055539.4.447_18.peg
   MetaNetX MNXR69768

4. thiamine-phosphate diphosphorylase, EC 2.5.1.3
   2-Methyl-4-amino-5-hydroxymethylpyrimidine diphosphate + 4-Methyl-5-(2-phosphoethyl)-thiazole + H+ → Diphosphate + Thiamin monophosphate  (cytosol)
   Genes: I120_RS0122865
   MetaNetX MNXR55960

5. Thiamin Phosphatase, EC 3.1.3.1, 3.1.3.100, 3.1.3.2
   H2O + Thiamin monophosphate → phosphate + Thiamin  (cytosol)
   KEGG R02135; MetaNetX MNXR104823

6. thiamine kinase, EC 2.7.1.89
   ATP + Thiamin → ADP + H+ + Thiamin monophosphate  (cytosol)
   Genes: I120_RS0117280

7. thiamine-phosphate kinase, EC 2.7.4.16
   ATP + Thiamin monophosphate → ADP + Thiamine diphosphate  (cytosol)
   Genes: I120_RS0109985

8. Thiamine-phosphate diphosphorylase
   2-Methyl-4-amino-5-hydroxymethylpyrimidine diphosphate + 4-Methyl-5-[2-(phosphonooxy)ethyl]-1,3-thiazole-2-carboxylate + 2 H+ ⇌ CO2 + Diphosphate + Thiamin monophosphate  (cytosol)
   Genes: 1055539.4.4459_5.peg

9. 4-amino-2-methyl-5-phosphomethylpyrimidine synthetase
   5-amino-1-(5-phospho-D-ribosyl)imidazole + H2O + NAD+ → 4-Amino-2-methyl-5-phosphomethylpyrimidine + 2 Formate + 3 H+ + NADH  (cytosol)
   MetaNetX MNXR68362

10. 4-amino-2-methyl-5-phosphomethylpyrimidine synthetase
   5-amino-1-(5-phospho-D-ribosyl)imidazole + S-Adenosyl-L-methionine → 4-Amino-2-methyl-5-phosphomethylpyrimidine + carbon monoxide + 5-Deoxyadenosine + Formate + 2 H+ + L-methionine  (cytosol)
   Genes: 1055539.4.4458_16.peg

11. hydroxyethylthiazole kinase, EC 2.7.1.50
   4-Methyl-5-(2-hydroxyethyl)-thiazole + ATP → 4-Methyl-5-(2-phosphoethyl)-thiazole + ADP + H+  (cytosol)
   Genes: I120_RS0102300
   MetaNetX MNXR2946

12. tRNA uracil 4-sulfurtransferase
   Adenylyl-[ThiS protein] + S-sulfanylcysteine-[IscS protein] + NADPH ⇌ AMP + HS-[IscS protein] + NADP+ + Thiocarboxy-[ThiS protein]  (cytosol)
   Genes: 1055539.4.2661_21.peg

13. Thiazole synthase
   1-deoxy-D-xylulose 5-phosphate + Iminoglycine + Thiocarboxy-[ThiS protein] ⇌ 2-[(2R,5Z)-2-Carboxy-4-methylthiazol-5(2H)-ylidene]ethyl phosphate + 2 H2O + H+ + [ThiS protein]  (cytosol)
   Genes: 1055539.4.4462.peg

14. thiazole phosphate synthesis
   ATP + L-cysteine + 1-deoxy-D-xylulose 5-phosphate + L-tyrosine → 4-Hydroxy-benzyl alcohol + 4-Methyl-5-(2-phosphoethyl)-thiazole + L-alanine + AMP + CO2 + H2O + H+ + Diphosphate  (cytosol)
   Genes: I120_RS0122870 and unknown genes and I120_RS0122880 and I120_RS0122875 and unknown gene
   MetaNetX MNXR69971

Genes: I120_RS0122860, 1055539.4.4458_16.peg, 1055539.4.4462.peg, I120_RS0102300, I120_RS0102305, 1055539.4.447_18.peg, 1055539.4.2661_21.peg, I120_RS0122870, I120_RS0122880, I120_RS0122875, I120_RS0117280, I120_RS0109985, I120_RS0122865, 1055539.4.4459_5.peg

Subsystem: Thiamine metabolism